Metabolic pathways - Burkholderia glumae LMG 2196 = ATCC 33617 (part 4 of 9)
KEGG pathway bgu01100
Organism: Burkholderia glumae LMG 2196 = ATCC 33617 (Prokaryotes > Bacteria > Betaproteobacteria > Burkholderia)
Genes are placed on KEGG's reference pathway by orthology. The organism may not use every step.
Only part of this genome's gene assignments is listed here.

Lipoic acid biosynthesis, plants and bacteria, octanoyl-ACP => dihydrolipoyl-E2/H (module M00881, complete in this genome)
(4) [Glycine cleavage system H]-N6-octanoyl-L-lysine <=> Dihydrolipoylprotein. [Glycine cleavage system H]-N6-octanoyl-L-lysine + [Fe-S] cluster scaffold protein carrying a [4Fe-4S]2+ cluster + 2 S-Adenosyl-L-methionine + 2 Reduced [2Fe-2S] ferredoxin + 8 H+ <=> Dihydrolipoylprotein + [Fe-S] cluster scaffold protein + 2 Hydrogen sulfide + 4 Fe2+ + 2 L-Methionine + 2 5'-Deoxyadenosine + 2 Oxidized [2Fe-2S] ferredoxin (R12424, EC 2.8.1.8). Catalysed by lipoyl synthase: lipA.

Guanine ribonucleotide degradation, GMP => Urate (module M00959, complete in this genome)
(1) GMP <=> Guanosine. GMP + H2O <=> Guanosine + Orthophosphate (R01227, EC 3.1.3.5). Catalysed by 5'/3'-nucleotidase: surE.
(2) Guanosine <=> Guanine. Guanosine + Orthophosphate <=> Guanine + alpha-D-Ribose 1-phosphate (R02147, EC 2.4.2.1). Catalysed by purine-nucleoside/S-methyl-5'-thioadenosine phosphorylase / adenosine deaminase: KS03_2438.
(3) Guanine <=> Xanthine. Guanine + H2O <=> Xanthine + Ammonia (R01676, EC 3.5.4.3). Catalysed by guanine deaminase: guaD (KS03_1779).
(4) Xanthine <=> Urate. Reaction R02103 (xdhA, xdhB), as in step 7 of module M00958.

Thiamine salvage pathway, HMP/HET => TMP (module M00899, complete in this genome)
(1) 5-(2-Hydroxyethyl)-4-methylthiazole <=> 4-Methyl-5-(2-phosphooxyethyl)thiazole. ATP + 5-(2-Hydroxyethyl)-4-methylthiazole <=> ADP + 4-Methyl-5-(2-phosphooxyethyl)thiazole (R04448, EC 2.7.1.50). Catalysed by hydroxyethylthiazole kinase: KS03_2484.
(2) New starting compound: 4-Amino-5-hydroxymethyl-2-methylpyrimidine <=> 4-Amino-2-methyl-5-(phosphooxymethyl)pyrimidine. ATP + 4-Amino-5-hydroxymethyl-2-methylpyrimidine <=> ADP + 4-Amino-2-methyl-5-(phosphooxymethyl)pyrimidine (R03471, EC 2.7.1.49). Catalysed by hydroxymethylpyrimidine/phosphomethylpyrimidine kinase: KS03_1645, thiD (KS03_2214), thiD (KS03_4179).
(3) 4-Amino-2-methyl-5-(phosphooxymethyl)pyrimidine <=> 4-Amino-5-hydroxymethyl-2-methylpyrimidine diphosphate. ATP + 4-Amino-2-methyl-5-(phosphooxymethyl)pyrimidine <=> ADP + 4-Amino-5-hydroxymethyl-2-methylpyrimidine diphosphate (R04509, EC 2.7.4.7). Catalysed by hydroxymethylpyrimidine/phosphomethylpyrimidine kinase: KS03_1645, thiD.
(4) 4-Amino-5-hydroxymethyl-2-methylpyrimidine diphosphate + 4-Methyl-5-(2-phosphooxyethyl)thiazole <=> Thiamin monophosphate. 4-Amino-5-hydroxymethyl-2-methylpyrimidine diphosphate + 4-Methyl-5-(2-phosphooxyethyl)thiazole <=> Diphosphate + Thiamin monophosphate (R03223, EC 2.5.1.3). Catalysed by thiamine-phosphate pyrophosphorylase: thiE (KS03_1263).

UDP-MurNAc biosynthesis, anhMurNAc => UDP-MurNAc (module M00996, complete in this genome)
(1) 1,6-Anhydro-N-acetyl-beta-muramate <=> N-Acetylmuramic acid 6-phosphate. ATP + 1,6-Anhydro-N-acetyl-beta-muramate + H2O <=> ADP + N-Acetylmuramic acid 6-phosphate (R12755, EC 2.7.1.170). Catalysed by anhydro-N-acetylmuramic acid kinase: KS03_1501.
(2) N-Acetylmuramic acid 6-phosphate <=> N-Acetylmuramate. N-Acetylmuramic acid 6-phosphate + H2O <=> N-Acetylmuramate + Orthophosphate (R11785, EC 3.1.3.105). Catalysed by N-acetyl-D-muramate 6-phosphate phosphatase: gph (KS03_1803).
(3) N-Acetylmuramate <=> N-Acetylmuramic acid alpha-1-phosphate. N-Acetylmuramate + ATP <=> N-Acetylmuramic acid alpha-1-phosphate + ADP (R11024, EC 2.7.1.221). Catalysed by N-acetylmuramate 1-kinase: KS03_517.
(4) N-Acetylmuramic acid alpha-1-phosphate <=> UDP-N-acetylmuramate. N-Acetylmuramic acid alpha-1-phosphate + UTP <=> UDP-N-acetylmuramate + Diphosphate (R11025, EC 2.7.7.99). Catalysed by N-acetyl-alpha-D-muramate 1-phosphate uridylyltransferase: KS03_518.

Serine biosynthesis, glycerate-3P => serine (module M00020, complete in this genome)
(1) 3-Phospho-D-glycerate <=> 3-Phosphonooxypyruvate. 3-Phospho-D-glycerate + NAD+ <=> 3-Phosphonooxypyruvate + NADH + H+ (R01513, EC 1.1.1.95). Catalysed by D-3-phosphoglycerate dehydrogenase / 2-oxoglutarate reductase: KS03_877.
(2) 3-Phosphonooxypyruvate <=> O-Phospho-L-serine. O-Phospho-L-serine + 2-Oxoglutarate <=> 3-Phosphonooxypyruvate + L-Glutamate (R04173, EC 2.6.1.52). Catalysed by phosphoserine aminotransferase: serC (KS03_1808).
(3) O-Phospho-L-serine <=> L-Serine. O-Phospho-L-serine + H2O <=> L-Serine + Orthophosphate (R00582, EC 3.1.3.3). Catalysed by phosphoserine phosphatase: serB (KS03_2492).

Phenylalanine biosynthesis, chorismate => phenylpyruvate => phenylalanine (module M00024, complete in this genome)
(1) Chorismate <=> Prephenate (R01715, EC 5.4.99.5). Catalysed by chorismate mutase: KS03_1770; chorismate mutase / prephenate dehydratase: pheA (KS03_1809), KS03_3925.
(2) Prephenate <=> Phenylpyruvate. Prephenate <=> Phenylpyruvate + H2O + CO2 (R01373, EC 4.2.1.51, 4.2.1.91). Catalysed by cyclohexadienyl dehydratase: KS03_991; chorismate mutase / prephenate dehydratase: pheA, KS03_3925.
(3) Phenylpyruvate <=> L-Phenylalanine. L-Phenylalanine + 2-Oxoglutarate <=> Phenylpyruvate + L-Glutamate (R00694, EC 2.6.1.57, 2.6.1.9). Catalysed by histidinol-phosphate aminotransferase: hisC; aromatic-amino-acid transaminase: KS03_3326, KS03_4673.

Proline biosynthesis, glutamate => proline (module M00015, complete in this genome)
(1) L-Glutamate <=> L-Glutamyl 5-phosphate. ATP + L-Glutamate <=> ADP + L-Glutamyl 5-phosphate (R00239, EC 2.7.2.11). Catalysed by glutamate 5-kinase: proB (KS03_1418).
(2) L-Glutamyl 5-phosphate <=> L-Glutamate 5-semialdehyde. L-Glutamate 5-semialdehyde + Orthophosphate + NADP+ <=> L-Glutamyl 5-phosphate + NADPH + H+ (R03313, EC 1.2.1.41). Catalysed by glutamate-5-semialdehyde dehydrogenase: proA (KS03_1479).
(3) L-Glutamate 5-semialdehyde <=> (S)-1-Pyrroline-5-carboxylate. L-Glutamate 5-semialdehyde <=> (S)-1-Pyrroline-5-carboxylate + H2O (R03314). Non-enzymatic.
(4) (S)-1-Pyrroline-5-carboxylate <=> L-Proline. L-Proline + NADP+ <=> (S)-1-Pyrroline-5-carboxylate + NADPH + H+ (R01251, EC 1.5.1.2). Catalysed by pyrroline-5-carboxylate reductase: proC (KS03_1544).

Acylglycerol degradation (module M00098, complete in this genome)
(1) Triacylglycerol <=> 1,2-Diacyl-sn-glycerol. Triacylglycerol + H2O <=> 1,2-Diacyl-sn-glycerol + Fatty acid (R02250, EC 3.1.1.3). Catalysed by triacylglycerol lipase: lipA (KS03_5136).
(2) 1,2-Diacyl-sn-glycerol <=> 1-Acylglycerol. 1,2-Diacyl-sn-glycerol + H2O <=> 1-Acylglycerol + Fatty acid (R02687, EC 3.1.1.3). Catalysed by triacylglycerol lipase: lipA.
(3) 1-Acylglycerol <=> Glycerol. 1-Acylglycerol + H2O <=> Glycerol + Fatty acid (R01351, EC 3.1.1.23). Catalysed by acylglycerol lipase: KS03_1824.

Betaine biosynthesis, choline => betaine (module M00555, complete in this genome)
(1) Choline <=> Betaine aldehyde. Choline + Acceptor <=> Betaine aldehyde + Reduced acceptor (R01025, EC 1.1.99.1). Catalysed by choline dehydrogenase: betA (KS03_5352).
(2) Betaine aldehyde <=> Betaine. Betaine aldehyde + NAD+ + H2O <=> Betaine + NADH + 2 H+ (R02565, EC 1.2.1.8). Catalysed by betaine-aldehyde dehydrogenase: KS03_5149, betB (KS03_5351). Alternatively: Betaine aldehyde + NADP+ + H2O <=> Betaine + NADPH + 2 H+ (R02566, EC 1.2.1.8). Catalysed by betaine-aldehyde dehydrogenase: KS03_5149, betB.

Dissimilatory nitrate reduction, nitrate => ammonia (module M00530, complete in this genome)
(1) Nitrate <=> Nitrite. Nitrite + Acceptor + H2O <=> Nitrate + Reduced acceptor (R00798, EC 1.7.99.-). Catalysed by nitrate reductase / nitrite oxidoreductase, alpha subunit: KS03_4191; nitrate reductase / nitrite oxidoreductase, beta subunit: narH (KS03_4190); nitrate reductase gamma subunit: narI (KS03_4188). Alternatively: Nitrate + Hydroquinone <=> Nitrite + Quinone + H2O (R09497, EC 1.7.5.1). Catalysed by nitrate reductase / nitrite oxidoreductase, alpha subunit: KS03_4191; nitrate reductase / nitrite oxidoreductase, beta subunit: narH; nitrate reductase gamma subunit: narI.
(2) Nitrite <=> Ammonia. Ammonia + 3 NAD+ + 2 H2O <=> Nitrite + 3 NADH + 3 H+ (R00787, EC 1.7.1.15). Catalysed by nitrite reductase (NADH) large subunit: nirB (KS03_4917); nitrite reductase (NADH) small subunit: nirD (KS03_4916).

Fatty acid biosynthesis, initiation (module M00082, complete in this genome)
(1) Acetyl-CoA <=> Malonyl-CoA. ATP + Acetyl-CoA + HCO3- <=> ADP + Orthophosphate + Malonyl-CoA (R00742, EC 6.4.1.2). Catalysed by acetyl-CoA carboxylase, biotin carboxylase subunit: accC (KS03_1436), KS03_4630; acetyl-CoA carboxylase carboxyl transferase subunit alpha: accA (KS03_3179); acetyl-CoA carboxylase carboxyl transferase subunit beta: accD (KS03_5071); acetyl-CoA carboxylase biotin carboxyl carrier protein: accB (KS03_1437), KS03_4631.
(2) Malonyl-CoA <=> Malonyl-[acyl-carrier protein]. Malonyl-CoA + Acyl-carrier protein <=> CoA + Malonyl-[acyl-carrier protein] (R01626, EC 2.3.1.39). Catalysed by [acyl-carrier-protein] S-malonyltransferase: fabD (KS03_1885), KS03_2056.
(3) From the substrate of step 1: Acetyl-CoA <=> Acetyl-[acyl-carrier protein]. Reaction R01624.
(4) Acetyl-[acyl-carrier protein] + Malonyl-[acyl-carrier protein] <=> Acetoacetyl-[acp]. Reaction R04355.
* Alternative to steps 3-4: Acetyl-CoA + Malonyl-[acyl-carrier protein] <=> Acetoacetyl-[acp]. Acetyl-CoA + Malonyl-[acyl-carrier protein] <=> Acetoacetyl-[acp] + CoA + CO2 (R10707, EC 2.3.1.180). Catalysed by 3-oxoacyl-[acyl-carrier-protein] synthase III: fabH (KS03_1884).

Phosphatidylcholine (PC) biosynthesis, PE => PC (module M00091, complete in this genome)
(1) Phosphatidylethanolamine <=> Phosphatidyl-N-methylethanolamine. S-Adenosyl-L-methionine + Phosphatidylethanolamine <=> S-Adenosyl-L-homocysteine + Phosphatidyl-N-methylethanolamine (R02056, EC 2.1.1.17). Catalysed by phosphatidylethanolamine/phosphatidyl-N-methylethanolamine N-methyltransferase: KS03_3074.
(2) Phosphatidyl-N-methylethanolamine <=> Phosphatidyl-N-dimethylethanolamine. S-Adenosyl-L-methionine + Phosphatidyl-N-methylethanolamine <=> S-Adenosyl-L-homocysteine + Phosphatidyl-N-dimethylethanolamine (R03424, EC 2.1.1.71). Catalysed by phosphatidylethanolamine/phosphatidyl-N-methylethanolamine N-methyltransferase: KS03_3074.
(3) Phosphatidyl-N-dimethylethanolamine <=> Phosphatidylcholine. S-Adenosyl-L-methionine + Phosphatidyl-N-dimethylethanolamine <=> S-Adenosyl-L-homocysteine + Phosphatidylcholine (R01320, EC 2.1.1.71). Catalysed by phosphatidylethanolamine/phosphatidyl-N-methylethanolamine N-methyltransferase: KS03_3074.

Arginine biosynthesis, ornithine => arginine (module M00844, complete in this genome)
(1) Carbamoyl phosphate + L-Ornithine <=> L-Citrulline. Carbamoyl phosphate + L-Ornithine <=> Orthophosphate + L-Citrulline (R01398, EC 2.1.3.3). Catalysed by ornithine carbamoyltransferase: argF (KS03_369).
(2) L-Citrulline + L-Aspartate <=> N-(L-Arginino)succinate. ATP + L-Citrulline + L-Aspartate <=> AMP + Diphosphate + N-(L-Arginino)succinate (R01954, EC 6.3.4.5). Catalysed by argininosuccinate synthase: argG (KS03_745).
(3) N-(L-Arginino)succinate <=> L-Arginine + Fumarate. N-(L-Arginino)succinate <=> Fumarate + L-Arginine (R01086, EC 4.3.2.1). Catalysed by argininosuccinate lyase: argH (KS03_246).

GDP-6-deoxy-Tal biosynthesis, GDP-Man => GDP-6-deoxy-Tal (module M01019, complete in this genome)
(1) GDP-mannose <=> GDP-4-dehydro-6-deoxy-D-mannose. GDP-mannose <=> GDP-4-dehydro-6-deoxy-D-mannose + H2O (R00888, EC 4.2.1.47). Catalysed by GDPmannose 4,6-dehydratase: gmd (KS03_1584), gmd (KS03_5065).
(2) GDP-4-dehydro-6-deoxy-D-mannose <=> GDP-6-deoxy-D-talose. GDP-6-deoxy-D-talose + NAD+ <=> GDP-4-dehydro-6-deoxy-D-mannose + NADH + H+ (R03396, EC 1.1.1.135). Catalysed by GDP-6-deoxy-D-talose 4-dehydrogenase: KS03_1585. Alternatively: GDP-6-deoxy-D-talose + NADP+ <=> GDP-4-dehydro-6-deoxy-D-mannose + NADPH + H+ (R03398, EC 1.1.1.135). Catalysed by GDP-6-deoxy-D-talose 4-dehydrogenase: KS03_1585.

Glutathione biosynthesis, glutamate => glutathione (module M00118, complete in this genome)
(1) L-Glutamate <=> gamma-L-Glutamyl-L-cysteine. ATP + L-Glutamate + L-Cysteine <=> ADP + Orthophosphate + gamma-L-Glutamyl-L-cysteine (R00894, EC 6.3.2.2). Catalysed by glutamate---cysteine ligase: gshA (KS03_3956), gshA (KS03_644), gshA (KS03_881); glutamate---cysteine ligase / carboxylate-amine ligase: KS03_958.
(2) gamma-L-Glutamyl-L-cysteine <=> Glutathione. ATP + gamma-L-Glutamyl-L-cysteine + Glycine <=> ADP + Orthophosphate + Glutathione (R00497, EC 6.3.2.3). Catalysed by glutathione synthase: gshB (KS03_643).

Anthranilate degradation, anthranilate => catechol (module M00637, complete in this genome)
(1) Anthranilate <=> Catechol. Anthranilate + Oxygen + NADH + H+ <=> Catechol + Ammonia + CO2 + NAD+ (R00823, EC 1.14.12.1). Catalysed by anthranilate 1,2-dioxygenase (deaminating, decarboxylating) large subunit: antA (KS03_3803); anthranilate 1,2-dioxygenase (deaminating, decarboxylating) small subunit: antB (KS03_3804); anthranilate 1,2-dioxygenase reductase component: KS03_3805. Alternatively: Anthranilate + Oxygen + NADPH + H+ <=> Catechol + Ammonia + CO2 + NADP+ (R00825, EC 1.14.12.1). Catalysed by anthranilate 1,2-dioxygenase (deaminating, decarboxylating) large subunit: antA; anthranilate 1,2-dioxygenase (deaminating, decarboxylating) small subunit: antB; anthranilate 1,2-dioxygenase reductase component: KS03_3805.

Phosphate acetyltransferase-acetate kinase pathway, acetyl-CoA => acetate (module M00579, complete in this genome)
(1) Acetyl-CoA <=> Acetyl phosphate. Acetyl-CoA + Orthophosphate <=> CoA + Acetyl phosphate (R00230, EC 2.3.1.8). Catalysed by phosphate acetyltransferase: KS03_3890.
(2) Acetyl phosphate <=> Acetate. ATP + Acetate <=> ADP + Acetyl phosphate (R00315, EC 2.7.2.1). Catalysed by acetate kinase: ackA (KS03_3888).

Phosphatidylethanolamine (PE) biosynthesis, PA => PS => PE (module M00093, complete in this genome)
(1) Phosphatidate <=> CDP-diacylglycerol. CTP + Phosphatidate <=> Diphosphate + CDP-diacylglycerol (R01799, EC 2.7.7.41). Catalysed by phosphatidate cytidylyltransferase: KS03_2240.
(2) CDP-diacylglycerol <=> Phosphatidylserine. CDP-diacylglycerol + L-Serine <=> CMP + Phosphatidylserine (R01800, EC 2.7.8.8). Catalysed by CDP-diacylglycerol---serine O-phosphatidyltransferase: pssA (KS03_48).
(3) Phosphatidylserine <=> Phosphatidylethanolamine. Reaction R02055.

Proline degradation, proline => glutamate (module M00970, complete in this genome)
(1) L-Proline <=> (S)-1-Pyrroline-5-carboxylate. L-Proline + Quinone <=> (S)-1-Pyrroline-5-carboxylate + Hydroquinone (R01253, EC 1.5.5.2). Catalysed by RHH-type transcriptional regulator, proline utilization regulon repressor / proline dehydrogenase / delta 1-pyrroline-5-carboxylate dehydrogenase: KS03_994.
(2) (S)-1-Pyrroline-5-carboxylate <=> L-Glutamate 5-semialdehyde. L-Glutamate 5-semialdehyde <=> (S)-1-Pyrroline-5-carboxylate + H2O (R03314). Non-enzymatic.
(3) L-Glutamate 5-semialdehyde <=> L-Glutamate. L-Glutamate 5-semialdehyde + NADP+ + H2O <=> L-Glutamate + NADPH + H+ (R13148, EC 1.2.1.88). Catalysed by RHH-type transcriptional regulator, proline utilization regulon repressor / proline dehydrogenase / delta 1-pyrroline-5-carboxylate dehydrogenase: KS03_994.

Cobalamin biosynthesis, anaerobic, uroporphyrinogen III => sirohydrochlorin => cobyrinate a,c-diamide (module M00924, partly present)
(1) Uroporphyrinogen III <=> Precorrin 2. Reaction R03194 (cobA, KS03_242), as in step 1 of module M00925.
(2) Precorrin 2 <=> Sirohydrochlorin. Reaction R03947.
(3) Sirohydrochlorin <=> Cobalt-sirohydrochlorin. Sirohydrochlorin + Cobalt ion <=> Cobalt-sirohydrochlorin + 2 H+ (R05807, EC 4.99.1.3). Catalysed by sirohydrochlorin cobaltochelatase: KS03_284.
(4) Cobalt-sirohydrochlorin <=> Cobalt-factor III. Cobalt-sirohydrochlorin + S-Adenosyl-L-methionine <=> Cobalt-factor III + S-Adenosyl-L-homocysteine (R05808, EC 2.1.1.151). Catalysed by precorrin-2/cobalt-factor-2 C20-methyltransferase: cobI.
(5) Cobalt-factor III <=> Cobalt-precorrin 4. S-Adenosyl-L-methionine + Cobalt-factor III + Reduced acceptor <=> S-Adenosyl-L-homocysteine + Cobalt-precorrin 4 + Acceptor (R11580, EC 2.1.1.272). Catalysed by cobalt-precorrin 5A hydrolase / cobalt-factor III methyltransferase / precorrin-3B C17-methyltransferase: cobJ.
(6) Cobalt-precorrin 4 <=> Cobalt-precorrin 5A. Cobalt-precorrin 4 + S-Adenosyl-L-methionine <=> Cobalt-precorrin 5A + S-Adenosyl-L-homocysteine (R05810, EC 2.1.1.271). Catalysed by precorrin-4/cobalt-precorrin-4 C11-methyltransferase: cobM.
(7) Cobalt-precorrin 5A <=> Cobalt-precorrin 5B. Cobalt-precorrin 5A + H2O <=> Cobalt-precorrin 5B + Acetaldehyde (R07772, EC 3.7.1.12). Catalysed by cobalt-precorrin 5A hydrolase: KS03_2707; cobalt-precorrin 5A hydrolase / cobalt-factor III methyltransferase / precorrin-3B C17-methyltransferase: cobJ.
(8) Cobalt-precorrin 5B <=> Cobalt-precorrin 6. Reaction R07773.
(9) Cobalt-precorrin 6 <=> Cobalt-dihydro-precorrin 6. Cobalt-precorrin 6 + NADH + H+ <=> Cobalt-dihydro-precorrin 6 + NAD+ (R05812, EC 1.3.1.106). Catalysed by precorrin-6A/cobalt-precorrin-6A reductase: KS03_2694.
(10) Cobalt-dihydro-precorrin 6 <=> Cobalt-precorrin 7. Cobalt-dihydro-precorrin 6 + S-Adenosyl-L-methionine <=> Cobalt-precorrin 7 + S-Adenosyl-L-homocysteine + CO2 (R07774, EC 2.1.1.196). Catalysed by precorrin-6B C5,15-methyltransferase / cobalt-precorrin-6B C5,C15-methyltransferase: cbiT.
(11) Cobalt-precorrin 7 <=> Cobalt-precorrin 8. Cobalt-precorrin 7 + S-Adenosyl-L-methionine <=> Cobalt-precorrin 8 + S-Adenosyl-L-homocysteine (R07775, EC 2.1.1.289). Catalysed by precorrin-6B C5,15-methyltransferase / cobalt-precorrin-6B C5,C15-methyltransferase: cbiT.
(12) Cobalt-precorrin 8 <=> Cobyrinate (R05814, EC 5.4.99.60). Catalysed by precorrin-8X/cobalt-precorrin-8 methylmutase: KS03_2697.
(13) Cobyrinate <=> Cob(II)yrinate a,c diamide. Cobyrinate + 2 L-Glutamine + 2 ATP + 2 H2O <=> Cob(II)yrinate a,c diamide + 2 L-Glutamate + 2 ADP + 2 Orthophosphate (R05815, EC 6.3.5.11). Catalysed by cobyrinic acid a,c-diamide synthase: KS03_2709.

KDO2-lipid A biosynthesis, Raetz pathway, LpxL-LpxM type (module M00060, partly present)
(1) UDP-N-acetyl-alpha-D-glucosamine <=> UDP-3-O-(3-hydroxytetradecanoyl)-N-acetylglucosamine. (3R)-3-Hydroxytetradecanoyl-[acyl-carrier protein] + UDP-N-acetyl-alpha-D-glucosamine <=> Acyl-carrier protein + UDP-3-O-(3-hydroxytetradecanoyl)-N-acetylglucosamine (R04567, EC 2.3.1.129). Catalysed by UDP-N-acetylglucosamine acyltransferase: lpxA (KS03_2247).
(2) UDP-3-O-(3-hydroxytetradecanoyl)-N-acetylglucosamine <=> UDP-3-O-(3-hydroxytetradecanoyl)-D-glucosamine. UDP-3-O-(3-hydroxytetradecanoyl)-N-acetylglucosamine + H2O <=> UDP-3-O-(3-hydroxytetradecanoyl)-D-glucosamine + Acetate (R04587, EC 3.5.1.108). Catalysed by UDP-3-O-[3-hydroxymyristoyl] N-acetylglucosamine deacetylase: lpxC (KS03_1400), KS03_1595.
(3) UDP-3-O-(3-hydroxytetradecanoyl)-D-glucosamine <=> UDP-2,3-bis(3-hydroxytetradecanoyl)glucosamine. UDP-3-O-(3-hydroxytetradecanoyl)-D-glucosamine + (3R)-3-Hydroxytetradecanoyl-[acyl-carrier protein] <=> UDP-2,3-bis(3-hydroxytetradecanoyl)glucosamine + Acyl-carrier protein (R04550, EC 2.3.1.191). Catalysed by UDP-3-O-[3-hydroxymyristoyl] glucosamine N-acyltransferase: lpxD (KS03_2245).
(4) UDP-2,3-bis(3-hydroxytetradecanoyl)glucosamine <=> Lipid X. UDP-2,3-bis(3-hydroxytetradecanoyl)glucosamine + H2O <=> UMP + Lipid X (R04549, EC 3.6.1.54). Catalysed by UDP-2,3-diacylglucosamine hydrolase: lpxH (KS03_3185).
(5) UDP-2,3-bis(3-hydroxytetradecanoyl)glucosamine + Lipid X <=> Lipid A disaccharide. UDP-2,3-bis(3-hydroxytetradecanoyl)glucosamine + Lipid X <=> UDP + Lipid A disaccharide (R04606, EC 2.4.1.182). Catalysed by lipid-A-disaccharide synthase: lpxB (KS03_2248).
(6) Lipid A disaccharide <=> 2,3,2'3'-Tetrakis(3-hydroxytetradecanoyl)-D-glucosaminyl-1,6-beta-D-glucosamine 1,4'-bisphosphate. ATP + Lipid A disaccharide <=> ADP + 2,3,2'3'-Tetrakis(3-hydroxytetradecanoyl)-D-glucosaminyl-1,6-beta-D-glucosamine 1,4'-bisphosphate (R04657, EC 2.7.1.130). Catalysed by tetraacyldisaccharide 4'-kinase: lpxK (KS03_360).
(7) 2,3,2'3'-Tetrakis(3-hydroxytetradecanoyl)-D-glucosaminyl-1,6-beta-D-glucosamine 1,4'-bisphosphate <=> 3-Deoxy-D-manno-octulosonyl-lipid IV(A). 2,3,2'3'-Tetrakis(3-hydroxytetradecanoyl)-D-glucosaminyl-1,6-beta-D-glucosamine 1,4'-bisphosphate + CMP-3-deoxy-D-manno-octulosonate <=> 3-Deoxy-D-manno-octulosonyl-lipid IV(A) + CMP (R04658, EC 2.4.99.12). Catalysed by 3-deoxy-D-manno-octulosonic-acid transferase: KS03_1682.
(8) 3-Deoxy-D-manno-octulosonyl-lipid IV(A) <=> KDO2-lipid IVA. 3-Deoxy-D-manno-octulosonyl-lipid IV(A) + CMP-3-deoxy-D-manno-octulosonate <=> KDO2-lipid IVA + CMP (R05074, EC 2.4.99.13). Catalysed by 3-deoxy-D-manno-octulosonic-acid transferase: KS03_1682.
(9) KDO2-lipid IVA <=> Lauroyl-KDO2-lipid IV(A). Dodecanoyl-[acyl-carrier protein] + KDO2-lipid IVA <=> Lauroyl-KDO2-lipid IV(A) + Acyl-carrier protein (R05146, EC 2.3.1.241). Catalysed by Kdo2-lipid IVA lauroyltransferase/acyltransferase: KS03_830.
(10) Lauroyl-KDO2-lipid IV(A) <=> KDO2-lipid A. Reaction R05075.

Methionine biosynthesis, aspartate => homoserine => methionine (module M00017, partly present)
(1) L-Aspartate <=> 4-Phospho-L-aspartate. Reaction R00480 (KS03_3177), as in step 1 of module M00016.
(2) 4-Phospho-L-aspartate <=> L-Aspartate 4-semialdehyde. Reaction R02291 (asd), as in step 2 of module M00016.
(3) L-Aspartate 4-semialdehyde <=> L-Homoserine. Reaction R01773 (KS03_2383, KS03_3348), as in step 3 of module M00018. Alternatively: Reaction R01775 (KS03_2383, KS03_3348), as in step 3 of module M00018.
(4) L-Homoserine <=> O-Succinyl-L-homoserine. Succinyl-CoA + L-Homoserine <=> CoA + O-Succinyl-L-homoserine (R01777, EC 2.3.1.46). Catalysed by homoserine O-acetyltransferase/O-succinyltransferase: metX (KS03_844).
(5) O-Succinyl-L-homoserine <=> L-Cystathionine. Reaction R03260.
(6) From the product of step 3: L-Homoserine <=> O-Phospho-L-homoserine. Reaction R01771 (thrB), as in step 4 of module M00018.
(7) O-Phospho-L-homoserine <=> L-Cystathionine. Reaction R13363.
(8) L-Cystathionine <=> L-Homocysteine. L-Cystathionine + H2O <=> L-Homocysteine + Ammonia + Pyruvate (R01286, EC 4.4.1.13). Catalysed by cysteine-S-conjugate beta-lyase: metC (KS03_2491), metC (KS03_3954).
(9) L-Homocysteine <=> L-Methionine. 5-Methyltetrahydrofolate + L-Homocysteine <=> Tetrahydrofolate + L-Methionine (R00946, EC 2.1.1.13). Catalysed by 5-methyltetrahydrofolate--homocysteine methyltransferase: KS03_687, metH (KS03_688). Alternatively: 5-Methyltetrahydropteroyltri-L-glutamate + L-Homocysteine <=> Tetrahydropteroyltri-L-glutamate + L-Methionine (R04405, EC 2.1.1.14). Catalysed by 5-methyltetrahydropteroyltriglutamate--homocysteine methyltransferase: KS03_1776, metE (KS03_5423).

Reductive citrate cycle (Arnon-Buchanan cycle) (module M00173, partly present)
(1) Acetyl-CoA <=> Pyruvate. Reaction R01196 or R10866.
(2) Pyruvate <=> Phosphoenolpyruvate. ATP + Pyruvate + H2O <=> AMP + Phosphoenolpyruvate + Orthophosphate (R00199, EC 2.7.9.2). Catalysed by pyruvate, water dikinase: ppsA (KS03_2252).
(3) Phosphoenolpyruvate <=> Oxaloacetate. Orthophosphate + Oxaloacetate <=> H2O + Phosphoenolpyruvate + CO2 (R00345, EC 4.1.1.31). Catalysed by phosphoenolpyruvate carboxylase: KS03_244.
(4) Oxaloacetate <=> (S)-Malate. Reaction R00342 (mdh), as in step 10 of module M00009.
(5) (S)-Malate <=> Fumarate. Reaction R01082 (KS03_3310, fumC), as in step 9 of module M00009.
(6) Fumarate <=> Succinate. Reaction R02164 (sdhA, KS03_5090, KS03_5209, sdhC, sdhD), as in step 8 of module M00009.
(7) Succinate <=> Succinyl-CoA. Reaction R00405 (sucD, sucC), as in step 7 of module M00009.
(8) Succinyl-CoA <=> 2-Oxoglutarate. Reaction R01197.
(9) 2-Oxoglutarate <=> Isocitrate. Reaction R00267 (KS03_343, icd), as in step 3 of module M00009.
(10) Isocitrate <=> cis-Aconitate. Reaction R01900 (KS03_3991, acnA, acnB), as in step 2 of module M00009.
(11) cis-Aconitate <=> Citrate. Reaction R01325 (KS03_3991, acnA, acnB), as in step 2 of module M00009.
(12) Citrate <=> (3S)-Citryl-CoA. Reaction R01322.
(13) (3S)-Citryl-CoA <=> Oxaloacetate + Acetyl-CoA. Reaction R00354.

Riboflavin biosynthesis, plants and bacteria, GTP => riboflavin/FMN/FAD (module M00125, partly present)
(1) GTP <=> 2,5-Diamino-6-(5-phospho-D-ribosylamino)pyrimidin-4(3H)-one. GTP + 4 H2O <=> Formate + 2,5-Diamino-6-(5-phospho-D-ribosylamino)pyrimidin-4(3H)-one + 2 Orthophosphate (R00425, EC 3.5.4.25). Catalysed by GTP cyclohydrolase II: ribA (KS03_4482), KS03_5277; 3,4-dihydroxy 2-butanone 4-phosphate synthase / GTP cyclohydrolase II: ribB (KS03_1722).
(2) 2,5-Diamino-6-(5-phospho-D-ribosylamino)pyrimidin-4(3H)-one <=> 5-Amino-6-(5'-phosphoribosylamino)uracil. 2,5-Diamino-6-(5-phospho-D-ribosylamino)pyrimidin-4(3H)-one + H2O <=> 5-Amino-6-(5'-phosphoribosylamino)uracil + Ammonia (R03459, EC 3.5.4.26). Catalysed by diaminohydroxyphosphoribosylaminopyrimidine deaminase / 5-amino-6-(5-phosphoribosylamino)uracil reductase: ribD (KS03_1728), ribD (KS03_5274).
(3) 5-Amino-6-(5'-phosphoribosylamino)uracil <=> 5-Amino-6-(5'-phospho-D-ribitylamino)uracil. 5-Amino-6-(5'-phospho-D-ribitylamino)uracil + NADP+ <=> 5-Amino-6-(5'-phosphoribosylamino)uracil + NADPH + H+ (R03458, EC 1.1.1.193). Catalysed by diaminohydroxyphosphoribosylaminopyrimidine deaminase / 5-amino-6-(5-phosphoribosylamino)uracil reductase: ribD.
(4) 5-Amino-6-(5'-phospho-D-ribitylamino)uracil <=> 5-Amino-6-(1-D-ribitylamino)uracil. Reaction R07280.
(5) New starting compound: D-Ribulose 5-phosphate <=> L-3,4-Dihydroxybutan-2-one 4-phosphate. D-Ribulose 5-phosphate <=> L-3,4-Dihydroxybutan-2-one 4-phosphate + Formate (R07281, EC 4.1.99.12). Catalysed by 3,4-dihydroxy 2-butanone 4-phosphate synthase / GTP cyclohydrolase II: ribB.
(6) 5-Amino-6-(1-D-ribitylamino)uracil + L-3,4-Dihydroxybutan-2-one 4-phosphate <=> 6,7-Dimethyl-8-(D-ribityl)lumazine. 5-Amino-6-(1-D-ribitylamino)uracil + L-3,4-Dihydroxybutan-2-one 4-phosphate <=> 6,7-Dimethyl-8-(D-ribityl)lumazine + 2 H2O + Orthophosphate (R04457, EC 2.5.1.78). Catalysed by 6,7-dimethyl-8-ribityllumazine synthase: ribH (KS03_1721), KS03_4786.
(7) 6,7-Dimethyl-8-(D-ribityl)lumazine <=> Riboflavin. 2 6,7-Dimethyl-8-(D-ribityl)lumazine <=> Riboflavin + 5-Amino-6-(1-D-ribitylamino)uracil (R00066, EC 2.5.1.9). Catalysed by riboflavin synthase: ribE (KS03_1727).
(8) Riboflavin <=> FMN. ATP + Riboflavin <=> ADP + FMN (R00549, EC 2.7.1.26). Catalysed by riboflavin kinase / FMN adenylyltransferase: ribF (KS03_328).
(9) FMN <=> FAD. ATP + FMN <=> Diphosphate + FAD (R00161, EC 2.7.7.2). Catalysed by riboflavin kinase / FMN adenylyltransferase: ribF.

C5 isoprenoid biosynthesis, non-mevalonate pathway (module M00096, partly present)
(1) D-Glyceraldehyde 3-phosphate + Pyruvate <=> 1-Deoxy-D-xylulose 5-phosphate. Pyruvate + D-Glyceraldehyde 3-phosphate <=> 1-Deoxy-D-xylulose 5-phosphate + CO2 (R05636, EC 2.2.1.7). Catalysed by 1-deoxy-D-xylulose-5-phosphate synthase: dxs (KS03_1988), dxs (KS03_4346).
(2) 1-Deoxy-D-xylulose 5-phosphate <=> 2-C-Methyl-D-erythritol 4-phosphate. 2-C-Methyl-D-erythritol 4-phosphate + NADP+ <=> 1-Deoxy-D-xylulose 5-phosphate + NADPH + H+ (R05688, EC 1.1.1.267). Catalysed by 1-deoxy-D-xylulose-5-phosphate reductoisomerase: dxr (KS03_2241).
(3) 2-C-Methyl-D-erythritol 4-phosphate <=> 4-(Cytidine 5'-diphospho)-2-C-methyl-D-erythritol. 2-C-Methyl-D-erythritol 4-phosphate + CTP <=> 4-(Cytidine 5'-diphospho)-2-C-methyl-D-erythritol + Diphosphate (R05633, EC 2.7.7.60). Catalysed by 2-C-methyl-D-erythritol 4-phosphate cytidylyltransferase: ispD (KS03_2292).
(4) 4-(Cytidine 5'-diphospho)-2-C-methyl-D-erythritol <=> 2-Phospho-4-(cytidine 5'-diphospho)-2-C-methyl-D-erythritol. 4-(Cytidine 5'-diphospho)-2-C-methyl-D-erythritol + ATP <=> 2-Phospho-4-(cytidine 5'-diphospho)-2-C-methyl-D-erythritol + ADP (R05634, EC 2.7.1.148). Catalysed by 4-diphosphocytidyl-2-C-methyl-D-erythritol kinase: ispE (KS03_587).
(5) 2-Phospho-4-(cytidine 5'-diphospho)-2-C-methyl-D-erythritol <=> 2-C-Methyl-D-erythritol 2,4-cyclodiphosphate. 2-Phospho-4-(cytidine 5'-diphospho)-2-C-methyl-D-erythritol <=> 2-C-Methyl-D-erythritol 2,4-cyclodiphosphate + CMP (R05637, EC 4.6.1.12). Catalysed by 2-C-methyl-D-erythritol 2,4-cyclodiphosphate synthase: ispF (KS03_2293).
(6) 2-C-Methyl-D-erythritol 2,4-cyclodiphosphate <=> 1-Hydroxy-2-methyl-2-butenyl 4-diphosphate. 2-C-Methyl-D-erythritol 2,4-cyclodiphosphate + 2 Reduced ferredoxin <=> 1-Hydroxy-2-methyl-2-butenyl 4-diphosphate + H2O + 2 Oxidized ferredoxin (R08689, EC 1.17.7.1). Catalysed by (E)-4-hydroxy-3-methylbut-2-enyl-diphosphate synthase: ispG (KS03_2418). Alternatively: 1-Hydroxy-2-methyl-2-butenyl 4-diphosphate + H2O + Oxidized flavodoxin <=> 2-C-Methyl-D-erythritol 2,4-cyclodiphosphate + Reduced flavodoxin (R10859, EC 1.17.7.3). Catalysed by (E)-4-hydroxy-3-methylbut-2-enyl-diphosphate synthase: ispG.
(7) 1-Hydroxy-2-methyl-2-butenyl 4-diphosphate <=> Isopentenyl diphosphate. 1-Hydroxy-2-methyl-2-butenyl 4-diphosphate + 2 Reduced ferredoxin + 2 H+ <=> Isopentenyl diphosphate + 2 Oxidized ferredoxin + H2O (R05884, EC 1.17.7.4). Catalysed by 4-hydroxy-3-methylbut-2-en-1-yl diphosphate reductase: ispH (KS03_317), ispH (KS03_3700).
(8) Isopentenyl diphosphate <=> Dimethylallyl diphosphate. Reaction R01123.

NAD biosynthesis, tryptophan => quinolinate => NAD (module M00912, partly present)
(1) L-Tryptophan <=> L-Formylkynurenine. L-Tryptophan + Oxygen <=> L-Formylkynurenine (R00678, EC 1.13.11.11). Catalysed by tryptophan 2,3-dioxygenase: kynA (KS03_391).
(2) L-Formylkynurenine <=> L-Kynurenine. L-Formylkynurenine + H2O <=> Formate + L-Kynurenine (R01959, EC 3.5.1.9). Catalysed by arylformamidase: kynB (KS03_389).
(3) L-Kynurenine <=> 3-Hydroxy-L-kynurenine. Reaction R01960.
(4) 3-Hydroxy-L-kynurenine <=> 3-Hydroxyanthranilate. 3-Hydroxy-L-kynurenine + H2O <=> 3-Hydroxyanthranilate + L-Alanine (R02668, EC 3.7.1.3). Catalysed by kynureninase: kynU (KS03_390), KS03_4747.
(5) 3-Hydroxyanthranilate <=> 2-Amino-3-carboxymuconate semialdehyde. Reaction R02665.
(6) 2-Amino-3-carboxymuconate semialdehyde <=> Quinolinate. Quinolinate + H2O <=> 2-Amino-3-carboxymuconate semialdehyde (R04293). Non-enzymatic.
(7) Quinolinate <=> Nicotinate D-ribonucleotide. Reaction R03348 (nadC), as in step 3 of module M00115.
(8) Nicotinate D-ribonucleotide <=> Deamino-NAD+. Reaction R03005 (nadD), as in step 4 of module M00115.
(9) Deamino-NAD+ <=> NAD+. Reaction R00189 (nadE), as in step 5 of module M00115. Alternatively: Reaction R00257 (nadE), as in step 5 of module M00115.
